One subsystem of AGORA2 Bacillus cereus AH1134, a genome-scale metabolic model of Bacillus cereus AH1134, version 2.01: 4 reactions and 1 gene.

1. GD1b synthase
   CMP-N-acetyl-beta-neuraminate(2-) + ganglioside GM1 ⇌ CMP + GD1b + H+  (cytosol)
   Genes: BCAH1134_RS19455

2. GD2 synthase
   N-Acetyl-D-galactosaminyl-1,4-beta-N-acetylneuraminyl-2,3-alpha-D- galactosyl-1,4-beta-D-glucosylceramide + CMP-N-acetyl-beta-neuraminate(2-) ⇌ CMP + GD2 + H+  (cytosol)
   Genes: BCAH1134_RS19455

3. GQ1 synthase
   CMP-N-acetyl-beta-neuraminate(2-) + GT1a ⇌ CMP + GQ1 + H+  (cytosol)
   Genes: BCAH1134_RS19455

4. GT1b synthase
   CMP-N-acetyl-beta-neuraminate(2-) + N-acetylneuraminosyl-D-galactosyl-N-acetyl-D-galactosaminyl-(N-acetylneuraminosyl)-D-galactosyl-D-glucosylceramide dianion ⇌ CMP + GT1b + H+  (cytosol)
   Genes: BCAH1134_RS19455

Subsystem: O-glycan degradation